# Phosphotransferase system (PTS) - Mycoplasmoides genitalium M2288
KEGG pathway mgu02060
Organism: Mycoplasmoides genitalium M2288 (Prokaryotes > Bacteria > Mycoplasmatota > Mycoplasmoides)
Projected from a reference pathway through KEGG orthologs, so not all of it need apply to this organism.
Class: Environmental Information Processing > Membrane transport

The phosphoenolpyruvate (PEP)-dependent phosphotransferase system (PTS) is a major mechanism used by bacteria for uptake of carbohydrates, particularly hexoses, hexitols, and disaccharides, where the source of energy is from PEP. The PTS consists of two general components, enzyme I (EI) and histidine phosphocarrier protein (HPr), and of membrane-bound sugar specific permeases (enzymes II). Each enzyme II (EII) complex consists of one or two hydrophobic integral membrane domains (domains C and D) and two hydrophilic domains (domains A and B). EII complexes may exist as distinct proteins or as a single multidomain protein. The PTS catalyzes the uptake of carbohydrates and their conversion into their respective phosphoesters during transport. There are four successive phosphoryl transfers in the PTS. Initial autophosphorylation of EI, using PEP as a substrate, is followed by transfer of the phosphoryl group from EI to HPr. EIIA catalyzes the self-phosphoryl transfer from HPr after which the phosphoryl group is transferred to histidine or cysteine residues of EIIB. The sugar is transported through the membrane-bound EIIC and is phosphorylated by the appropriate sugar-specific EIIB.

[Interactions and regulation (reference wiring, genes placed by orthology)]
* CM5_02490 [ptsI] activates CM5_00210 [ptsH] by phosphorylation.
* CM5_00210 [ptsH] activates CM5_00405 [ptsG] by phosphorylation.
* CM5_00405 [ptsG] is linked to D-Glucose 6-phosphate (relation type not given).
* CM5_00210 [ptsH] activates CM5_00335 [fruA] by phosphorylation.
* CM5_00340 [fruK] is linked to beta-D-Fructose 1,6-bisphosphate (relation type not given).
* D-Glucose/D-Glucoside is linked to CM5_00405 [ptsG] (relation type not given).

[Genes]
* CM5_02490: phosphoenolpyruvate-protein phosphotransferase [K08483; EC 2.7.3.9]
* CM5_00210: phosphocarrier protein HPr [K02784]
* CM5_00405: PTS system, glucose-specific IIABC component [K20118; EC 2.7.1.199]
* CM5_00335: PTS system, fructose-specific IIABC component [K02770; EC 2.7.1.202]
* CM5_00340: 1-phosphofructokinase [K00882; EC 2.7.1.56]
